P. pastoris model iMT1026 v3 (edkerk/pcSecYeastSpecies): Quinone Biosynthesis
Organism: Komagataella phaffii GS115
17 reactions and 9 genes.

reaction | equation | compartment | EC | gene rule | PMID
34HPLFM: 3-(4-hydroxyphenyl-)lactate formation | H+ + NADH + 3-(4-Hydroxyphenyl)pyruvate → NAD+ + 3-(4-Hydroxyphenyl)lactate | mitochondria | 1.1.1.222, 1.1.1.237 | - | -
T4HCINNMFM: 4-hydroxycinnamate formation | 3-(4-Hydroxyphenyl)lactate → H2O + trans-4-Hydroxycinnamate | mitochondria | 4.2.1.- | - | -
COUCOAFm: p-coumaroyl-CoA formation | ATP + CoA + trans-4-Hydroxycinnamate → Diphosphate + AMP + p-coumaroyl-CoA | mitochondria | 6.2.1.12 | - | -
4HBZCOAFm: 4-hydroxybenzoyl-CoA formation | H2O + NAD+ + CoA + p-coumaroyl-CoA → H+ + NADH + Acetyl-CoA + 4-hydroxybenzoyl-CoA | mitochondria | - | - | -
4HBZFm: 4-hydroxybenzoate formation | H2O + 4-hydroxybenzoyl-CoA → H+ + CoA + 4-Hydroxybenzoate | mitochondria | 3.1.2.23 | - | -
HBZOPT6m: Hydroxybenzoate octaprenyltransferase, mitochondrial | 4-Hydroxybenzoate + all-trans-Hexaprenyl diphosphate → Diphosphate + 3-Hexaprenyl-4-hydroxybenzoate | mitochondria | 2.5.1.- | PAS_chr3_0291 | -
3OPHB5Hm: 3-Hexaprenyl-4,5-dihydroxybenzoate hydroxylase, mitochondrial | 0.5 Oxygen + 3-Hexaprenyl-4-hydroxybenzoate → 3-Hexaprenyl-4,5-dihydroxybenzoate | mitochondria | - | PAS_chr2-2_0303 | -
3DH5HPBMTm: S-adenosyl-L-methionine:3-hexaprenyl-4,5-dihydroxylate O-methyltransferase, mitochondrial | S-Adenosyl-L-methionine + 3-Hexaprenyl-4,5-dihydroxybenzoate → H+ + S-Adenosyl-L-homocysteine + 3-Hexaprenyl-4-hydroxy-5-methoxybenzoate | mitochondria | 2.1.1.114 | PAS_chr3_0169 | -
3HPH5MBDCm: 3-Hexaprenyl-4-hydroxy-5-methoxybenzoate decarboxylase, mitochondrial | 3-Hexaprenyl-4-hydroxy-5-methoxybenzoate → CO2 + 2-Hexaprenyl-6-methoxyphenol | mitochondria | 4.1.1 | - | -
2HP6MPMOm: 2-Hexaprenyl-6-methoxyphenol monooxygenase, mitochondrial | Oxygen + 2-Hexaprenyl-6-methoxyphenol → H2O + 2-Hexaprenyl-6-methoxy-1,4-benzoquinone | mitochondria | - | - | -
2HPMBQMTm: 2-hexaprenyl-6-methoxy-1,4-benzoquinone methyltransferase, mitochondrial | S-Adenosyl-L-methionine + 2-Hexaprenyl-6-methoxy-1,4-benzoquinone → H+ + S-Adenosyl-L-homocysteine + 2-Hexaprenyl-3-methyl-6-methoxy-1,4-benzoquinone | mitochondria | 2.1.1.201 | PAS_chr2-1_0615 or PAS_chr2-1_0763 or PAS_chr1-1_0169 | -
2HPMMBQMOm: 2-hexaprenyl-3-methyl-6-methoxy-1,4-benzoquinone monooxygenase, mitochondrial | H+ + Oxygen + 2 NADPH + 2-Hexaprenyl-3-methyl-6-methoxy-1,4-benzoquinone → H2O + 2 NADP + 3-demethylubiquinol-6 | mitochondria | 1.14.13.- | PAS_chr1-1_0169 or PAS_chr2-2_0303 | -
2HMHMBQMTm: 2-hexaprenyl-3-methyl-5-hydroxy-6-methoxy-1,4-benzoquinone methyltransferase, mitochondrial | S-Adenosyl-L-methionine + 3-demethylubiquinol-6 → Ubiquinol-6 + S-Adenosyl-L-homocysteine | mitochondria | 2.1.1.114 | PAS_chr3_0169 | -
QUILSYN: Quinolinate Synthase (Eukaryotic) | 2-Amino-3-carboxymuconate semialdehyde → H2O + H+ + Quinolinate | cytosol | - | - | -
PPTTm: trans-pentaprenyltranstransferase, mitochondrial | Isopentenyl diphosphate + All trans Pentaprenyl diphosphate → Diphosphate + all-trans-Hexaprenyl diphosphate | mitochondria | 2.5.1.- | PAS_chr4_0819 | -
GGTT: geranylgeranyltranstransferase | Isopentenyl diphosphate + Geranylgeranyl diphosphate → Diphosphate + All trans Pentaprenyl diphosphate | cytosol | 2.5.1.81 | - | -
CHRPL: Chorismate pyruvate lyase | chorismate → Pyruvate + 4-Hydroxybenzoate | cytosol | 4.1.3.40 | PAS_chr2-2_0075 or PAS_chr3_0962 | -